One subsystem of AGORA2 Escherichia coli KTE118, a genome-scale metabolic model of Escherichia coli KTE118, version 2.01: 15 reactions and 22 genes.

- S-Alkyl-L-cysteine S-oxide ⇌ 2-aminoacrylic acid + Alkyl sulfenate in the cytosol. S-Alkyl-L-cysteine S-oxide alkyl-sulfenate-lyase, encoded by A1Y5_RS04245 or WP_000763935.1.
- Menaquinol 8 + Phosphoadenosine phosphosulfate → 2 H+ + Menaquinone 8 + adenosine 3,5-bismonophosphate(4-) + Sulfite in the cytosol. Adenosine phosphosulfate reductase (Menaquinol) (EC 1.8.4.8), encoded by 1182709.3.3869_12.peg.
- alpha-D-Glucosyl-1,6-alpha-D-glucosyl-1,6-alpha-D-glucosyl-1,3-1-O- alkyl-2-O-acylglycerol + Phosphoadenosine phosphosulfate ⇌ 6-Sulfo-alpha-D-glucosyl-1,6-alpha-D-glucosyl-1,6-alpha-D-glucosyl- 1,3-1-O-alkyl-2-O-acylglycerol + H+ + adenosine 3,5-bismonophosphate(4-) in the cytosol. 3-Phosphoadenylylsulfate:triglucosyl-1-O-alkyl-2-O-acylglycerol 6-sulfotransferase, encoded by WP_000459865.1.
- 5 H+ + 3 NADPH + Sulfite → 3 H2O + Hydrogen sulfide + 3 NADP+ in the cytosol. sulfite reductase (NADPH2) (EC 1.8.1.2), encoded by 1182709.3.3870_14.peg or 1182709.3.3871_15.peg.
- 2 Reduced glutathione + thiosulfate(2-) ⇌ Oxidized glutathione + Hydrogen sulfide + Sulfite in the cytosol. Thiosulfate thiol sulfurtransferase, encoded by WP_000144575.1.
- hydrogen cyanide + thiosulfate(2-) ⇌ H+ + Sulfite + thiocyanate in the cytosol. Thiosulfate Sulfurtransferase (EC 2.8.1.1), encoded by A1Y5_RS02245.
- 2 Aryl thiol + Hydroperoxide ⇌ H2O + alcohol + Oxidized thiol-containing reductant (R-S-S-R) in the cytosol. thiol-containing-reductant:hydroperoxide oxidoreductase, encoded by WP_001068682.1.
- Acetoacetate + Coenzyme M + NADP+ ⇌ CO2 + NADPH + 2-(2-Oxopropylthio)ethanesulfonate in the cytosol. 2-mercaptoethanesulfonate,acetoacetate:NADP+ oxidoreductase, encoded by WP_000537432.1.
- H2O + S-Methyl-3-phospho-1-thio-D-glycerate ⇌ H+ + S-Methyl-1-thio-D-glycerate + phosphate in the cytosol. S-Methyl-3-phospho-1-thio-D-glycerate phosphohydrolase, encoded by A1Y5_RS02435 or WP_001031712.1.
- phosphate + Sulfoacetaldehyde → Acetyl phosphate + H+ + Sulfite in the cytosol. Sulfoacetaldehyde acetyltransferase (EC 2.3.3.15), encoded by A1Y5_RS17890 or WP_001285893.1.
- ATP + GTP + H2O + sulfate → 5-adenylyl sulfate(2-) + GDP + phosphate + Diphosphate in the cytosol. Sulfate adenyltransferase (EC 2.7.7.4), encoded by (A1Y5_RS05920 or WP_000372397.1) and A1Y5_RS05925.
- 2-Oxoglutarate + O2 + Taurine → Aminoacetaldehyde + CO2 + H+ + Sulfite + Succinate in the cytosol. Taurine dioxygenase (EC 1.14.11.17), encoded by A1Y5_RS17790.
- Reduced FMN + O2 + Taurine → Aminoacetaldehyde + FMN + H2O + H+ + Sulfite in the cytosol. FMN-dependent monooxygenase taurine, encoded by A1Y5_RS15270 or WP_000055976.1.
- H2O + Phosphoadenosine phosphosulfate + Reduced thioredoxin → AMP + 2 H+ + phosphate + Sulfite + Oxidized thioredoxin in the cytosol. AMP,sulfite:thioredoxin-disulfide oxidoreductase(adenosine-5-phosphosulfate-forming) (EC 1.8.4.10), encoded by A1Y5_RS05905 and unknown gene.
- H+ + NADPH + Oxidized thioredoxin ⇌ NADP+ + Reduced thioredoxin in the cytosol. Thioredoxin reductase (EC 1.8.1.9), encoded by A1Y5_RS15485.

Subsystem: Sulfur metabolism